Cardiolipin Biosynthesis CL(18:1(9Z)/20:4(5Z,8Z,11Z,14Z)/20:4(5Z,8Z,11Z,14Z)/22:5(4Z,7Z,10Z,13Z,16Z)) (SMP0079343, PW080359)

Organism: Bos taurus
Category: Metabolite Pathway / Metabolic
Propagated by homology from SMP0029145

Steps:
1. NADH + Dihydroxyacetone phosphate + Hydrogen Ion => NAD + Glycerol 3-phosphate; enzyme: Glycerol-3-phosphate dehydrogenase [NAD(+)], cytoplasmic (GPD1)
2. Oleoyl-CoA + Glycerol 3-phosphate => Coenzyme A + LPA(18:1(9Z)/0:0); enzyme: Dihydroxyacetone phosphate acyltransferase (GNPAT)
3. LPA(18:1(9Z)/0:0) + Arachidonyl-CoA => PA(18:1(9Z)/20:4(5Z,8Z,11Z,14Z)) + Coenzyme A; enzyme: 1-acyl-sn-glycerol-3-phosphate acyltransferase delta (AGPAT4)
4. Transport: PA(18:1(9Z)/20:4(5Z,8Z,11Z,14Z)) [Mitochondrial Outer Membrane] => PA(18:1(9Z)/20:4(5Z,8Z,11Z,14Z)) [Mitochondrial Inner Membrane]
5. PA(18:1(9Z)/20:4(5Z,8Z,11Z,14Z)) + Cytidine triphosphate => CDP-DG(18:1(9Z)/20:4(5Z,8Z,11Z,14Z)) + Pyrophosphate; enzyme: Phosphatidate cytidylyltransferase 2 (CDS2); EC 2.7.7.41
6. CDP-DG(18:1(9Z)/20:4(5Z,8Z,11Z,14Z)) + Glycerol 3-phosphate => Cytidine monophosphate + PGP(18:1(9Z)/20:4(5Z,8Z,11Z,14Z)); enzyme: CDP-diacylglycerol--glycerol-3-phosphate 3-phosphatidyltransferase, mitochondrial (PGS1); EC 2.7.8.5
7. Water + PGP(18:1(9Z)/20:4(5Z,8Z,11Z,14Z)) => Phosphate + PG(18:1(9Z)/20:4(5Z,8Z,11Z,14Z)); enzyme: Protein tyrosine phosphatase, mitochondrial 1 (PTPMT1)
8. CDP-DG(20:4(5Z,8Z,11Z,14Z)/22:5(4Z,7Z,10Z,13Z,16Z)) + PG(18:1(9Z)/20:4(5Z,8Z,11Z,14Z)) => Cytidine monophosphate + CL(18:1(9Z)/20:4(5Z,8Z,11Z,14Z)/20:4(5Z,8Z,11Z,14Z)/22:5(4Z,7Z,10Z,13Z,16Z)); enzyme: CRLS1 protein (CRLS1)

Linked pathways:
Glycolysis via Dihydroxyacetone phosphate

Proteins:
Glycerol-3-phosphate dehydrogenase [NAD(+)], cytoplasmic (GPD1, Q5EA88); Phosphatidate cytidylyltransferase 2 (CDS2, A0JNC1); Dihydroxyacetone phosphate acyltransferase (GNPAT, A4IF87); CDP-diacylglycerol--glycerol-3-phosphate 3-phosphatidyltransferase, mitochondrial (PGS1, Q2KJ28); CRLS1 protein (CRLS1, A5PJS7); Protein tyrosine phosphatase, mitochondrial 1 (PTPMT1, Q2NKZ7); 1-acyl-sn-glycerol-3-phosphate acyltransferase delta (AGPAT4, Q5E9R2)

Metabolites:
Arachidonyl-CoA; CDP-DG(18:1(9Z)/20:4(5Z,8Z,11Z,14Z)); CDP-DG(20:4(5Z,8Z,11Z,14Z)/22:5(4Z,7Z,10Z,13Z,16Z)); CL(18:1(9Z)/20:4(5Z,8Z,11Z,14Z)/20:4(5Z,8Z,11Z,14Z)/22:5(4Z,7Z,10Z,13Z,16Z)); Coenzyme A; Cytidine monophosphate; Cytidine triphosphate; Dihydroxyacetone phosphate; Glycerol 3-phosphate; Hydrogen Ion; LPA(18:1(9Z)/0:0); NAD; NADH; Oleoyl-CoA; PA(18:1(9Z)/20:4(5Z,8Z,11Z,14Z)); PG(18:1(9Z)/20:4(5Z,8Z,11Z,14Z)); PGP(18:1(9Z)/20:4(5Z,8Z,11Z,14Z)); Phosphate; Pyrophosphate; Water

Summary:
Cardiolipin (CL) is an important component of the inner mitochondrial membrane where it constitutes about 20% of the total lipid composition. It is essential for the optimal function of numerous enzymes that are involved in mitochondrial energy metabolism. (Wikipedia) Cardiolipin biosynthesis occurs mainly in the mitochondria, but there also exists an alternative synthesis route for CDP-diacylglycerol that takes place in the endoplasmic reticulum. This second route may supplement this pathway. All membrane-localized enzymes are coloured dark green in the image. First, dihydroxyacetone phosphate (or glycerone phosphate) from glycolysis is used by the cytosolic enzyme glycerol-3-phosphate dehydrogenase [NAD(+)] to synthesize sn-glycerol 3-phosphate. Second, the mitochondrial outer membrane enzyme glycerol-3-phosphate acyltransferase esterifies an acyl-group to the sn-1 position of sn-glycerol 3-phosphate to form 1-acyl-sn-glycerol 3-phosphate (lysophosphatidic acid or LPA). Third, the enzyme 1-acyl-sn-glycerol-3-phosphate acyltransferase converts LPA into phosphatidic acid (PA or 1,2-diacyl-sn-glycerol 3-phosphate) by esterifying an acyl-group to the sn-2 position of the glycerol backbone. PA is then transferred to the inner mitochondrial membrane to continue cardiolipin synthesis. Fourth, magnesium-dependent phosphatidate cytidylyltransferase catalyzes the conversion of PA into CDP-diacylglycerol. Fifth, CDP-diacylglycerol--glycerol-3-phosphate 3-phosphatidyltransferase synthesizes phosphatidylglycerophosphate (PGP). Sixth, phosphatidylglycerophosphatase and protein-tyrosine phosphatase dephosphorylates PGP to form phosphatidylglycerol (PG). Last, cardiolipin synthase catalyzes the synthesis of cardiolipin by transferring a phosphatidyl group from a second CDP-diacylglycerol to PG. It requires a divalent metal cation cofactor.

References:
PMID 22409430, PMID 16305752, PMID 19393038